Andres (Talon-Jost/SynCom): cellulose degradation II (fungi)
Organism: an organism or community that the file does not name
15 reactions and 1 gene.

reaction | equation | compartment | EC | gene rule | PMID
cellobiose glucohydrolase | H2O + CELB -> 2 beta-D-Glucose | cytosol | 3.2.1.21 | gnl_DSMZ_unitig_0_quiver_consensus_1544705_1542531 | -
cellobiose glucohydrolase | H2O + CELB -> 2 D-Glucose | cytosol | 3.2.1.21 | gnl_DSMZ_unitig_0_quiver_consensus_1544705_1542531 | -
beta-glucosidase (methyl-alpha-D-glucoside) | H2O + alpha-Methyl-D-glucoside <-> D-Glucose + Methanol | cytosol | 3.2.1.21 | gnl_DSMZ_unitig_0_quiver_consensus_1544705_1542531 | -
beta-glucosidase | H2O + beta-Methylglucoside <-> D-Glucose + Methanol | cytosol | 3.2.1.21 | gnl_DSMZ_unitig_0_quiver_consensus_1544705_1542531 | -
beta-D-Glucosyl-2-coumarinate glucohydrolase | H2O + beta-D-Glucosyl-2-coumarinate -> D-Glucose + 2-Coumarinate | cytosol | 3.2.1.21 | gnl_DSMZ_unitig_0_quiver_consensus_1544705_1542531 | -
D-Glucoside glucohydrolase | H2O + D-Glucoside -> D-Glucose + ROH | cytosol | 3.2.1.21 | gnl_DSMZ_unitig_0_quiver_consensus_1544705_1542531 | -
Cyanoglycoside glucohydrolase | H2O + Cyanoglycoside -> D-Glucose + Cyanohydrin | cytosol | 3.2.1.21 | gnl_DSMZ_unitig_0_quiver_consensus_1544705_1542531 | -
cellobiose glucohydrolase | H2O + beta-Cellobiose -> 2 beta-D-Glucose | cytosol | 3.2.1.21 | gnl_DSMZ_unitig_0_quiver_consensus_1544705_1542531 | -
cellobiose glucohydrolase | H2O + alpha-Cellobiose -> 2 ALPHA-D-GLUCOSE | cytosol | 3.2.1.21 | gnl_DSMZ_unitig_0_quiver_consensus_1544705_1542531 | -
Cyanoglycoside glucohydrolase | H2O + Cyanoglycoside -> beta-D-Glucose + Cyanohydrin | cytosol | 3.2.1.21 | gnl_DSMZ_unitig_0_quiver_consensus_1544705_1542531 | -
Cyanoglycoside glucohydrolase | H2O + Cyanoglycoside -> Cyanohydrin + ALPHA-D-GLUCOSE | cytosol | 3.2.1.21 | gnl_DSMZ_unitig_0_quiver_consensus_1544705_1542531 | -
beta-D-Glucosyl-2-coumarinate glucohydrolase | H2O + beta-D-Glucosyl-2-coumarinate -> beta-D-Glucose + 2-Coumarinate | cytosol | 3.2.1.21 | gnl_DSMZ_unitig_0_quiver_consensus_1544705_1542531 | -
beta-D-Glucosyl-2-coumarinate glucohydrolase | H2O + beta-D-Glucosyl-2-coumarinate -> 2-Coumarinate + ALPHA-D-GLUCOSE | cytosol | 3.2.1.21 | gnl_DSMZ_unitig_0_quiver_consensus_1544705_1542531 | -
1,4-beta-D-Glucan glucohydrolase | H2O + Cellulose -> beta-D-Glucose | cytosol | 3.2.1.21 | gnl_DSMZ_unitig_0_quiver_consensus_1544705_1542531 | -
Extracellular cellulose degradation | 499 H2O + Cellulose-e0 -> 500 D-Glucose | extracellular space | 3.2.1.21 | gnl_DSMZ_unitig_0_quiver_consensus_1544705_1542531 | -